Generated by homology with MetaCyc database (JunGeng/Microbiota-D3): L-lysine biosynthesis III
Organism: Streptococcus gallolyticus subsp. gallolyticus DSM 16831
5 reactions and 6 genes.

1. 4-hydroxy-tetrahydrodipicolinate synthase (DIHYDRODIPICSYN-RXN), EC 4.3.3.7
   L-aspartate 4-semialdehyde + pyruvate → (2S,4S)-4-hydroxy-2,3,4,5-tetrahydrodipicolinate + H+ + H2O  (system)
   Genes: dapA [WP_009854220.1] or WP_077497832.1
   Evidence: PMID 20503968

2. 4-hydroxy-tetrahydrodipicolinate reductase (RXN-14014), EC 1.17.1.8
   (2S,4S)-4-hydroxy-2,3,4,5-tetrahydrodipicolinate + NADH-P-OR-NOP + H+ → (S)-2,3,4,5-tetrahydrodipicolinate + NAD(P)+ + H2O  (system)
   Genes: dapB [WP_009854408.1]
   Evidence: PMID 4378965

3. diaminopimelate decarboxylase (DIAMINOPIMDECARB-RXN), EC 4.1.1.20
   meso-diaminopimelate + H+ → CO2 + L-lysine  (system)
   Genes: WP_061458364.1

4. aspartate kinase;aspartokinase (ASPARTATEKIN-RXN), EC 2.7.2.4
   ATP + L-aspartate → ADP + L-aspartyl-4-phosphate  (system)
   Genes: WP_077496214.1

5. aspartate semialdehyde dehydrogenase;aspartate-beta-semialdehyde dehydrogenase;aspartate-semialdehyde dehydrogenase (ASPARTATE-SEMIALDEHYDE-DEHYDROGENASE-RXN), EC 1.2.1.11
   L-aspartate 4-semialdehyde + NADP+ + phosphate ⇌ L-aspartyl-4-phosphate + NADPH + H+  (system)
   Genes: WP_077496875.1